P1_B3 (Mvgnu/glyclact): Purine metabolism
Organism: an organism or community that the file does not name
9 reactions and 9 genes.
The model file names no subsystems; reactions are grouped by the subsystem or pathway that their identifiers have in BiGG, VMH, KEGG or MetaCyc, so a group may be only a fragment of its pathway.

1. DGTP:pyruvate 2-O-phosphotransferase, cytosol, EC 2.7.1.40
   DGDP + H+ + Phosphoenolpyruvate => DGTP + Pyruvate  (cytosol)
   Genes: BBFJKGGH_00908

2. Allantoin transport in via proton symport
   Allantoin [extracellular space] + H+ [extracellular space] => Allantoin [cytosol] + H+ [cytosol]
   Genes: BBFJKGGH_00131 or BBFJKGGH_02736

3. Deoxyadenosine kinase, EC 2.7.1.145, 2.7.1.74, 2.7.1.76
   ATP + Deoxyadenosine => ADP + DAMP + H+  (cytosol)
   Genes: BBFJKGGH_05537

4. Deoxyguanosine kinase, EC 2.7.1.113, 2.7.1.145, 2.7.1.74
   ATP + Deoxyguanosine => ADP + DGMP + H+  (cytosol)
   Genes: BBFJKGGH_05536

5. GDPDPKE
   ATP + GTP + 6 H+ => AMP + PppGpp  (cytosol)
   Genes: BBFJKGGH_01762

6. PPGPPDPE
   H2O + PppGpp => GTP + 7 H+ + Diphosphate  (cytosol)
   Genes: BBFJKGGH_01762

7. Ribosylpyrimidine nucleosidase, EC 3.2.2.1, 3.2.2.8
   Guanosine + H2O => Guanine + D-Ribose  (cytosol)
   Genes: BBFJKGGH_00964 or BBFJKGGH_04890

8. Nucleoside diphosphate kinase  ATPIDP, EC 2.7.4.6
   ATP + IDP <=> ADP + ITP  (cytosol)
   Genes: BBFJKGGH_03680

9. DATP:pyruvate O2-phosphotransferase Purine metabolism EC:2.7.1.40
   DADP + H+ + Phosphoenolpyruvate => DATP + Pyruvate  (cytosol)
   Genes: BBFJKGGH_00908

Genes: BBFJKGGH_00908, BBFJKGGH_00131, BBFJKGGH_02736, BBFJKGGH_05537, BBFJKGGH_05536, BBFJKGGH_01762, BBFJKGGH_00964, BBFJKGGH_04890, BBFJKGGH_03680